phaeogem Ectocarpus sp6 SP: methyl ketone biosynthesis (engineered)
Organism: Ectocarpus
3 reactions and 19 genes.

1. acyl-CoA oxidase (octadecanoyl-CoA), peroxisomal
   a 2,3,4-saturated fatty acyl CoA + dioxygen => a (2E)-2-enoyl-CoA + hydrogen peroxide  (cytosol)
   Genes: (Ecto_sp6_S_contig28_8406_1) or (Ecto_sp6_S_contig13_2720_1) or (Ecto_sp6_S_contig13_2729_1)

2. enoyl-CoA hydratase
   a (2E)-2-enoyl-CoA + H2O => a 2,3,4-saturated (3S)-3-hydroxyacyl-CoA  (cytosol)
   Genes: (Ecto_sp6_S_contig4_11383_1) or (Ecto_sp6_S_contig21_6495_1) or (Ecto_sp6_S_contig101_808_1) or (Ecto_sp6_S_contig8_17181_1) or (Ecto_sp6_S_contig14_3589_1) or (Ecto_sp6_S_contig45_12471_1) or (Ecto_sp6_S_contig1_32_1) or (Ecto_sp6_S_contig1_299_1)

3. 3-hydroxyacyl-CoA dehydrogenase
   a 2,3,4-saturated (3S)-3-hydroxyacyl-CoA + NAD+ => a 2,3,4-saturated 3-oxoacyl-CoA + NADH + H+  (cytosol)
   Genes: (Ecto_sp6_S_contig101_808_1) or (Ecto_sp6_S_contig63_15159_1) or (Ecto_sp6_S_contig8_17181_1) or (Ecto_sp6_S_contig8_17245_1 and Ecto_sp6_S_contig142_3719_1) or (Ecto_sp6_S_contig23_7172_1) or (Ecto_sp6_S_contig45_12471_1) or (Ecto_sp6_S_contig1_299_1) or (Ecto_sp6_S_contig8_17245_1) or (Ecto_sp6_S_contig3_8896_1) or (Ecto_sp6_S_contig39_11111_1) or (Ecto_sp6_S_contig1_229_1) or (Ecto_sp6_S_contig113_1619_1)